Streptococcus_pyogenes_MGAS6180_SEED_model (yw595/SEED): Cysteine and methionine metabolism
Organism: Streptococcus pyogenes MGAS6180
4 reactions and 4 genes.
The model file names no subsystems; reactions are grouped by the subsystem or pathway that their identifiers have in BiGG, VMH, KEGG or MetaCyc, so a group may be only a fragment of its pathway.

- H2O + L-Cysteine => NH3 + Pyruvate + H2S in the cytosol. L-Cysteine L-homocysteine-lyase (deaminating) (EC 4.4.1.1), encoded by peg.237.
- H2O + S-Adenosyl-homocysteine <=> Homocysteine + Adenosine in the cytosol. S-Adenosyl-L-homocysteine hydrolase (EC 3.3.1.1), encoded by GAPFILLING.
- Homocysteine + 5-Methyltetrahydrofolate <=> L-Methionine + Tetrahydrofolate in the cytosol. 5-Methyltetrahydrofolate:L-homocysteine S-methyltransferase (EC 2.1.1.14), encoded by GAPFILLING.
- H2O + L-Methionine + trdox <=> L-Methionine S-oxide + trdrd in the cytosol. L-methionine:oxidized-thioredoxin S-oxidoreductase (EC 1.8.4.13), encoded by (peg.1667) or (peg.606).

Genes: peg.1667, peg.606, peg.237, GAPFILLING